One subsystem of Path2Models BMID000000142201, a genome-scale metabolic model of Thioflavicoccus mobilis 8321: 6 reactions and 7 genes.
The model assigns no subsystems; reactions are grouped by the KEGG pathway of their KEGG reaction, so a group may be only a fragment of its pathway. Arrows are two-way because the pipeline did not curate directions.

reaction | equation | compartment | EC | gene rule | PMID
UDP-N-acetylmuramoyl-L-alanine:D-glutamate ligase(ADP-forming) | H(+) + ADP + phosphate + UDP-N-acetylmuramoyl-L-alanyl-D-glutamate(4-) ⇌ UDP-N-acetylmuramoyl-L-alaninate(3-) + ATP + D-glutamate | intracellular | 6.3.2.9 | Thimo_3113 | -
glutamate racemase | L-glutamate ⇌ D-glutamate | intracellular | 5.1.1.3 | Thimo_1623 | -
UDP-N-acetylmuramate:L-alanine ligase (ADP-forming) | H(+) + UDP-N-acetylmuramoyl-L-alaninate(3-) + ADP + phosphate ⇌ ATP + L-alanine zwitterion + UDP-N-acetyl-alpha-D-muramate | intracellular | 6.3.2.8 | Thimo_3110 | -
L-Glutamine amidohydrolase | H2O + L-glutamine zwitterion ⇌ NH4(+) + L-glutamate | intracellular | 1.4.1.13, 1.4.7.1, 3.5.1.2, 3.5.1.38, 4.3.3.6, 6.3.5.4, 6.3.5.5 | Thimo_3682 | -
L-glutamate:NAD+ oxidoreductase (deaminating) | H2O + NAD(+) + L-glutamate ⇌ H(+) + NADH(2-) + NH4(+) + 2-oxoglutarate | intracellular | 1.4.1.2, 1.4.1.3, 1.4.1.4 | Thimo_0090 or Thimo_0091 or Thimo_1818 | -
L-Glutamate:NADP+ oxidoreductase (deaminating) | H2O + NADP(+) + L-glutamate ⇌ H(+) + NH4(+) + 2-oxoglutarate + NADPH | intracellular | 1.4.1.13, 1.4.1.2, 1.4.1.3, 1.4.1.4 | Thimo_0090 or Thimo_0091 or Thimo_1818 | -

Subsystem: D-Glutamine and D-glutamate metabolism